One subsystem of EMBL GEMs Algibacter alginicilyticus HZ22, a genome-scale metabolic model of Algibacter alginicilyticus HZ22: 12 reactions and 10 genes.
The model file names no subsystems; reactions are grouped by the subsystem or pathway that their identifiers have in BiGG, VMH, KEGG or MetaCyc, so a group may be only a fragment of its pathway.

1. Alkaline phosphatase  Dihydroneopterin, EC 3.1.3.1
   2-Amino-4-hydroxy-6-(erythro-1,2,3-trihydroxypropyl)dihydropteridine triphosphate + 3 H2O → Dihydroneopterin + 2 H+ + 3 Phosphate  (cytosol)
   Genes: WP_054728954.1 or WP_082379370.1

2. Glycolaldehyde dehydrogenase, EC 1.2.1.21
   Glycolaldehyde + H2O + Nicotinamide adenine dinucleotide → Glycolate + 2 H+ + Nicotinamide adenine dinucleotide - reduced  (cytosol)
   Genes: WP_054730211.1 or WP_054730407.1

3. 2-amino-4-hydroxy-6-hydroxymethyldihydropteridine diphosphokinase
   ATP + 2 Amino 4 hydroxy 6 hydroxymethyl 7 8 dihydropteridine → AMP + H+ + 2 Amino 4 hydroxy 6 hydroxymethyl 7 8 dihydropteridine diphosphate  (cytosol)

4. Dihydropteroate synthase, EC 2.5.1.15
   4-Aminobenzoate + 2 Amino 4 hydroxy 6 hydroxymethyl 7 8 dihydropteridine diphosphate → Dihydropteroate + Diphosphate  (cytosol)
   Genes: WP_054725469.1

5. Methylenetetrahydrofolate dehydrogenase (NADP), EC 1.5.1.5
   5,10-Methylenetetrahydrofolate + Nicotinamide adenine dinucleotide phosphate ⇌ 5,10-Methenyltetrahydrofolate + Nicotinamide adenine dinucleotide phosphate - reduced  (cytosol)
   Genes: WP_054729670.1

6. Methenyltetrahydrofolate cyclohydrolase, EC 3.5.4.9
   H2O + 5,10-Methenyltetrahydrofolate ⇌ 10-Formyltetrahydrofolate + H+  (cytosol)
   Genes: WP_054729670.1

7. Formyltetrahydrofolate deformylase, EC 3.5.1.10
   10-Formyltetrahydrofolate + H2O → Formate + H+ + 5,6,7,8-Tetrahydrofolate  (cytosol)
   Genes: WP_054725201.1

8. Formate-tetrahydrofolate ligase, EC 6.3.4.3
   ATP + Formate + 5,6,7,8-Tetrahydrofolate → 10-Formyltetrahydrofolate + ADP + Phosphate  (cytosol)
   Genes: WP_054729670.1

9. Tetrahydrofolate aminomethyltransferase, EC 2.1.2.10
   H2O + 5,10-Methenyltetrahydrofolate → 5-Formyltetrahydrofolate + H+  (cytosol)
   Genes: WP_054724887.1

10. Aminomethyltransferase, EC 2.1.2.10
   5-Formyltetrahydrofolate + H+ → H2O + 5,10-Methenyltetrahydrofolate  (cytosol)
   Genes: WP_054728516.1

11. Dihydrofolate reductase
   7,8-Dihydrofolate + Nicotinamide adenine dinucleotide phosphate ⇌ Nicotinamide adenine dinucleotide phosphate - reduced + Folate  (cytosol)
   Genes: WP_054727287.1

12. Folate reductase, EC 1.5.1.3
   Nicotinamide adenine dinucleotide phosphate - reduced + Folate → 7,8-Dihydrofolate + Nicotinamide adenine dinucleotide phosphate  (cytosol)
   Genes: WP_054727287.1

Subsystem: Folate Metabolism